One subsystem of KBase model GCF_000203835.1, a genome-scale metabolic model of Streptomyces coelicolor A3(2): 36 reactions and 42 genes.
The model file names no subsystems; reactions are grouped by the subsystem or pathway that their identifiers have in BiGG, VMH, KEGG or MetaCyc, so a group may be only a fragment of its pathway.

reaction | equation | compartment | EC | gene rule | PMID
Butyryl-[acyl-carrier protein]:malonyl-CoA C-acyltransferase(decarboxylating, oxoacyl- and enoyl-reducing and thioester-hydrolysing) | NADPH + 2 H+ + But-2-enoyl-[acyl-carrier protein] → NADP + Butyryl-ACP | cytosol | 1.3.1.10 | SCO5237 and SCO7810 | -
butyryl-[acyl-carrier protein]:malonyl-[acyl-carrier-protein] C-acyltransferase (decarboxylating) | Butyryl-ACP + Malonyl-acyl-carrierprotein- → CO2 + 3-Oxohexanoyl-[acp] + ACP | cytosol | 2.3.1.179, 2.3.1.180, 2.3.1.41 | SCO0548 and SCO5886 and SCO5888 and SCO1266 and SCP1.233B and SCO2388 and SCO2390 and SCO3248 and SCO1271 and SCO3246 and SCO6564 | -
(3R)-3-Hydroxyhexanoyl-[acyl-carrier-protein]:NADP+ oxidoreductase | NADP + D-3-Hydroxyhexanoyl-[acp] ⇌ NADPH + 3-Oxohexanoyl-[acp] | cytosol | 1.1.1.100, 2.3.1.85, 2.3.1.86 | SCO2651 and SCO4501 and SCO3502 and SCO1346 and SCO7147 and SCO7266 and SCO2477 and SCO4052 and SCO6282 and SCO5097 and SCO0970 | -
[Acyl-carrier-protein] acetyltransferase | CoA + H+ + hexadecanoyl-acp ⇌ Palmitoyl-CoA + ACP | cytosol | - | SCO2387 | -
Malonyl-CoA:[acyl-carrier-protein] S-malonyltransferase | H+ + Malonyl-CoA + ACP ⇌ CoA + Malonyl-acyl-carrierprotein- | cytosol | 2.3.1.39, 2.3.1.85, 2.3.1.86 | SCO2387 | -
hexanoyl-[acyl-carrier protein]:malonyl-[acyl-carrier-protein] C-acyltransferase (decarboxylating) | H+ + Hexanoyl-ACP + Malonyl-acyl-carrierprotein- → CO2 + 3-oxooctanoyl-acp + ACP | cytosol | 2.3.1.179, 2.3.1.180, 2.3.1.41 | SCO0548 and SCO5886 and SCO5888 and SCO1266 and SCP1.233B and SCO2390 and SCO3246 and SCO3248 and SCO1271 and SCO2388 and SCO6564 | -
(3R)-3-Hydroxyoctanoyl-[acyl-carrier-protein]:NADP+ oxidoreductase | NADP + (R)-3-Hydroxyoctanoyl-[acyl-carrier protein] ⇌ NADPH + H+ + 3-oxooctanoyl-acp | cytosol | 1.1.1.100, 2.3.1.85, 2.3.1.86 | SCO2651 and SCO4501 and SCO3502 and SCO1346 and SCO7147 and SCO7266 and SCO2477 and SCO4052 and SCO6282 and SCO5097 and SCO0970 | -
acetyl-CoA:[acyl-carrier-protein] S-acetyltransferase | Acetyl-CoA + ACP ⇌ CoA + Acetyl-ACP | cytosol | 2.3.1.179, 2.3.1.180, 2.3.1.38 | SCO0548 and SCO5886 and SCO5888 and SCO1266 and SCP1.233B and SCO2390 and SCO3246 and SCO3248 and SCO1271 and SCO2388 and SCO6564 | -
Acyl-[acyl-carrier-protein]:malonyl-[acyl-carrier-protein] C-acyltransferase (decarboxylating) | Malonyl-acyl-carrierprotein- + Acetyl-ACP → CO2 + Acetoacetyl-ACP + ACP | cytosol | 2.3.1.179, 2.3.1.180, 2.3.1.41 | SCO0548 and SCO5886 and SCO5888 and SCO1266 and SCP1.233B and SCO2388 and SCO2390 and SCO3248 and SCO1271 and SCO3246 and SCO6564 | -
(3R)-3-Hydroxybutanoyl-[acyl-carrier protein]:NADP+ oxidoreductase | NADP + (R)-3-Hydroxybutanoyl-[acyl-carrier protein] ⇌ NADPH + Acetoacetyl-ACP | cytosol | 1.1.1.100, 2.3.1.85, 2.3.1.86 | SCO2651 and SCO4501 and SCO3502 and SCO1346 and SCO7147 and SCO7266 and SCO2477 and SCO4052 and SCO6282 and SCO5097 and SCO0970 | -
fatty-acyl-ACP synthase (n-C14:0ACP), mitochondrial | H2O + 2 NADP + CO2 + Myristoyl-ACP + ACP → 2 NADPH + 2 H+ + Dodecanoyl-ACP + Malonyl-acyl-carrierprotein- | cytosol | - | - | -
dodecanoyl-[acyl-carrier-protein]:malonyl-[acyl-carrier-protein] C-acyltransferase (decarboxylating) | Dodecanoyl-ACP + Malonyl-acyl-carrierprotein- → CO2 + 3-oxotetradecanoyl-acp + ACP | cytosol | 2.3.1.179, 2.3.1.180, 2.3.1.41 | SCO0548 and SCO5888 and SCO5886 and SCO1266 and SCP1.233B and SCO2388 and SCO2390 and SCO3248 and SCO1271 and SCO3246 and SCO6564 | -
(3R)-3-Hydroxytetradecanoyl-[acyl-carrier-protein]:NADP+ oxidoreductase | NADP + HMA ⇌ NADPH + 3-oxotetradecanoyl-acp | cytosol | 1.1.1.100, 2.3.1.85, 2.3.1.86 | SCO2651 and SCO4501 and SCO3502 and SCO1346 and SCO7147 and SCO7266 and SCO2477 and SCO4052 and SCO6282 and SCO5097 and SCO0970 | -
Decanoyl-[acyl-carrier protein]:malonyl-[acyl-carrier-protein] C-acyltransferase (decarboxylating) | Decanoyl-ACP + Malonyl-acyl-carrierprotein- → CO2 + 3-oxododecanoyl-acp + ACP | cytosol | 2.3.1.179, 2.3.1.180, 2.3.1.41 | SCO0548 and SCO5886 and SCO5888 and SCO1266 and SCP1.233B and SCO2388 and SCO2390 and SCO3248 and SCO1271 and SCO3246 and SCO6564 | -
(3R)-3-Hydroxydodecanoyl-[acyl-carrier-protein]:NADP+ oxidoreductase | NADP + D-3-Hydroxydodecanoyl-[acp] ⇌ NADPH + 3-oxododecanoyl-acp | cytosol | 1.1.1.100, 2.3.1.85, 2.3.1.86 | SCO2651 and SCO4501 and SCO3502 and SCO1346 and SCO7147 and SCO7266 and SCO2477 and SCO4052 and SCO6282 and SCO5097 and SCO0970 | -
Tetradecanoyl-[acyl-carrier protein]:malonyl-[acyl-carrier-protein] C-acyltransferase (decarboxylating) | Myristoyl-ACP + Malonyl-acyl-carrierprotein- → CO2 + 3-oxohexadecanoyl-acp + ACP | cytosol | 2.3.1.179, 2.3.1.180, 2.3.1.41 | SCO0548 and SCO5888 and SCO5886 and SCO1266 and SCP1.233B and SCO2390 and SCO3246 and SCO3248 and SCO1271 and SCO2388 and SCO6564 | -
(3R)-3-Hydroxypalmitoyl-[acyl-carrier-protein]:NADP+ oxidoreductase | NADP + R-3-hydroxypalmitoyl-acyl-carrierprotein- ⇌ NADPH + 3-oxohexadecanoyl-acp | cytosol | 1.1.1.100, 2.3.1.85, 2.3.1.86 | SCO2651 and SCO4501 and SCO3502 and SCO1346 and SCO7147 and SCO7266 and SCO2477 and SCO4052 and SCO6282 and SCO5097 and SCO0970 | -
Octanoyl-[acyl-carrier protein]:malonyl-[acyl-carrier-protein] C-acyltransferase (decarboxylating) | Octanoyl-ACP + Malonyl-acyl-carrierprotein- → CO2 + 3-oxodecanoyl-acp + ACP | cytosol | 2.3.1.179, 2.3.1.180, 2.3.1.41 | SCO0548 and SCO5886 and SCO5888 and SCO1266 and SCP1.233B and SCO2388 and SCO2390 and SCO3248 and SCO1271 and SCO3246 and SCO6564 | -
(3R)-3-Hydroxydecanoyl-[acyl-carrier-protein]:NADP+ oxidoreductase | NADP + (R)-3-Hydroxydecanoyl-[acyl-carrier protein] ⇌ NADPH + H+ + 3-oxodecanoyl-acp | cytosol | 1.1.1.100, 2.3.1.85, 2.3.1.86 | SCO2651 and SCO4501 and SCO3502 and SCO1346 and SCO7147 and SCO7266 and SCO2477 and SCO4052 and SCO6282 and SCO5097 and SCO0970 | -
biotin-carboxyl-carrier-protein:carbon-dioxide ligase (ADP-forming) | ATP + H2CO3 + Holo-[carboxylase] ⇌ ADP + Phosphate + H+ + Carboxybiotin-carboxyl-carrier protein | cytosol | 6.3.4.14 | SCO4921 and SCO6271 | -
Dodecanoyl-[acyl-carrier protein]:malonyl-CoA C-acyltransferase(decarboxylating, oxoacyl- and enoyl-reducing) | NADH + 2 H+ + (2E)-Dodecenoyl-[acp] → NAD + Dodecanoyl-ACP | cytosol | 1.3.1.9, 2.3.1.86 | SCO1814 | -
Tetradecanoyl-[acyl-carrier protein]:malonyl-CoA C-acyltransferase(decarboxylating, oxoacyl- and enoyl-reducing and thioester-hydrolysing) | NADPH + 2 H+ + (2E)-Tetradecenoyl-[acp] → NADP + Myristoyl-ACP | cytosol | 1.3.1.10, 2.3.1.85 | SCO5237 and SCO7810 | -
Decanoyl-[acyl-carrier protein]:malonyl-CoA C-acyltransferase(decarboxylating, oxoacyl- and enoyl-reducing) | NADH + 2 H+ + (2E)-Decenoyl-[acp] → NAD + Decanoyl-ACP | cytosol | 1.3.1.9, 2.3.1.86 | SCO1814 | -
Decanoyl-[acyl-carrier protein]:malonyl-CoA C-acyltransferase(decarboxylating, oxoacyl- and enoyl-reducing and thioester-hydrolysing) | NADPH + 2 H+ + (2E)-Decenoyl-[acp] → NADP + Decanoyl-ACP | cytosol | 1.3.1.10, 2.3.1.85 | SCO5237 and SCO7810 | -
Butyryl-[acyl-carrier protein]:malonyl-CoA C-acyltransferase(decarboxylating, oxoacyl- and enoyl-reducing) | NADH + 2 H+ + But-2-enoyl-[acyl-carrier protein] → NAD + Butyryl-ACP | cytosol | 1.3.1.9, 2.3.1.86 | SCO1814 | -
rxn07579 | NADH + H+ + (2E)-Octadecenoyl-[acp] ⇌ NAD + Stearoyl-[acyl-carrier protein] | cytosol | 1.3.1.-, 1.3.1.9 | SCO1814 | -
fatty-acid--CoA ligase (hexadecenoate), peroxisomal | ATP + CoA + hexadecenoate → PPi + AMP + Hexadecenoyl-CoA | cytosol | - | SCO7329 and SCO6196 and SCO4503 and SCO2131 and SCO2720 and SCO6968 and SCO3436 and SCO6790 and SCO6431 and SCO6552 and SCO2561 and SCO5891 and SCO7244 and SCO2444 | -
Hexanoyl-[acyl-carrier protein]:oxoacyl- and enoyl-reducing and thioester-hydrolysing) | NADPH + H+ + (2E)-Hexenoyl-[acp] → NADP + Hexanoyl-ACP | cytosol | 1.3.1.10, 1.3.1.39, 2.3.1.85 | SCO5237 and SCO7810 | -
Octanoyl-[acyl-carrier protein]:malonyl-CoA C-acyltransferase(decarboxylating, oxoacyl- and enoyl-reducing) | NADH + H+ + (2E)-Octenoyl-[acp] → NAD + Octanoyl-ACP | cytosol | 1.3.1.9, 2.3.1.86 | SCO1814 | -
Palmitate:CoA ligase (AMP-forming) | ATP + CoA + Palmitate → PPi + AMP + H+ + Palmitoyl-CoA | cytosol | 6.2.1.3 | SCO7329 and SCO6196 and SCO4503 and SCO2720 and SCO2131 and SCO6790 and SCO3436 and SCO6968 and SCO6431 and SCO6552 and SCO2561 and SCO5891 and SCO7244 and SCO2444 | -
Hexadecanoyl-[acyl-carrier protein:malonyl-CoA C-acyltransferase(decarboxylating, oxoacyl- and enoyl-reducing and thioester-hydrolysing) | NADPH + H+ + (2E)-Hexadecenoyl-[acp] → NADP + hexadecanoyl-acp | cytosol | 1.3.1.10, 2.3.1.85 | SCO5237 and SCO7810 | -
Dodecanoyl-[acyl-carrier protein]: malonyl-CoA C-acyltransferase(decarboxylating, oxoacyl- and enoyl-reducing and thioester-hydrolysing) | NADPH + 2 H+ + (2E)-Dodecenoyl-[acp] → NADP + Dodecanoyl-ACP | cytosol | 1.3.1.10, 1.3.1.39, 2.3.1.85 | SCO5237 and SCO7810 | -
Hexadecanoyl-[acyl-carrier protein]:malonyl-CoA C-acyltransferase(decarboxylating, oxoacyl- and enoyl-reducing) | NADH + H+ + (2E)-Hexadecenoyl-[acp] → NAD + hexadecanoyl-acp | cytosol | 1.3.1.9, 2.3.1.86 | SCO1814 | -
Tetradecanoyl-[acyl-carrier protein]:malonyl-CoA C-acyltransferase(decarboxylating, oxoacyl- and enoyl-reducing) | NADH + 2 H+ + (2E)-Tetradecenoyl-[acp] → NAD + Myristoyl-ACP | cytosol | 1.3.1.9, 2.3.1.86 | SCO1814 | -
Octanoyl-[acyl-carrier protein]:malonyl-CoA C-acyltransferase(decarboxylating, oxoacyl- and enoyl-reducing and thioester-hydrolysing) | NADPH + H+ + (2E)-Octenoyl-[acp] → NADP + Octanoyl-ACP | cytosol | 1.3.1.10, 1.3.1.39, 2.3.1.85 | SCO5237 and SCO7810 | -
Hexanoyl-[acyl-carrier protein]:malonyl-CoA C-acyltransferase(decarboxylating, oxoacyl- and enoyl-reducing) | NADH + H+ + (2E)-Hexenoyl-[acp] → NAD + Hexanoyl-ACP | cytosol | 1.3.1.9, 2.3.1.86 | SCO1814 | -

Subsystem: Fatty acid biosynthesis